Organism: Rattus norvegicus
Category: Metabolic

Summary
A triglyceride (TG, triacylglycerol, TAG, or triacylglyceride) is an ester derived from glycerol and three fatty acids. Triglycerides are the main constituents of body fat in humans and other animals, as well as vegetable fat. They are also present in the blood to enable the bidirectional transference of adipose fat and blood glucose from the liver, and are a major component of human skin oils (Wikipedia). De novo biosynthesis of triglycerides is also known as the phosphatidic acid pathway, and it is mainly associated with the liver and adipose tissue. All membrane-localized enzymes are coloured dark green in the image. First, dihydroxyacetone phosphate (or glycerone phosphate) from glycolysis is used by the cytosolic enzyme glycerol-3-phosphate dehydrogenase [NAD(+)] to synthesize sn-glycerol 3-phosphate. Second, the mitochondrial outer membrane enzyme glycerol-3-phosphate acyltransferase esterifies an acyl-group to the sn-1 position of sn-glycerol 3-phosphate to form 1-acyl-sn-glycerol 3-phosphate (lysophosphatidic acid or LPA). The next three steps are localized to the endoplasmic reticulum membrane. The enzyme 1-acyl-sn-glycerol-3-phosphate acyltransferase converts LPA into phosphatidic acid (1,2-diacyl-sn-glycerol 3-phosphate) by esterifying an acyl-group to the sn-2 position of the glycerol backbone. Next, magnesium-dependent phosphatidate phosphatase catalyzes the conversion of phosphatidic acid into diacylglycerol. Last, the enzyme diacylglycerol O-acyltransferase synthesizes triacylglycerol from diacylglycerol and a fatty acyl-CoA.

Steps
1. NADH + Dihydroxyacetone phosphate + Hydrogen Ion => NAD + Glycerol 3-phosphate; catalyst: Glycerol-3-phosphate dehydrogenase [NAD(+)], cytoplasmic (Gpd1l)
2. Isodocosanoyl-CoA + Glycerol 3-phosphate => Coenzyme A + LPA(i-22:0/0:0); catalyst: Glycerol-3-phosphate acyltransferase 2, mitochondrial (Gpat2)
3. Transport: LPA(i-22:0/0:0) [Mitochondrial Outer Membrane] => LPA(i-22:0/0:0) [Endoplasmic Reticulum Membrane]
4. LPA(i-22:0/0:0) + Tridecanoyl-CoA => Coenzyme A + PA(i-22:0/13:0); catalyst: 1-acylglycerol-3-phosphate O-acyltransferase 1
5. PA(i-22:0/13:0) + Water => DG(i-22:0/13:0/0:0) + Phosphate; catalyst: Lipin 2
6. Heptadecanoyl-CoA + DG(i-22:0/13:0/0:0) => Coenzyme A + TG(i-22:0/13:0/17:0); catalyst: Diacylglycerol O-acyltransferase (Dgat1)

Linked pathways
Glycolysis via Dihydroxyacetone phosphate

Proteins
Glycerol-3-phosphate dehydrogenase [NAD(+)] (Gpd1l, D3ZAP9); Glycerol-3-phosphate acyltransferase 2, mitochondrial (Gpat2, D3ZI76); 1-acylglycerol-3-phosphate O-acyltransferase 1; Lipin 2; Diacylglycerol O-acyltransferase 1 (Dgat1, Q9ERM3)

Metabolites
Coenzyme A; DG(i-22:0/13:0/0:0); Dihydroxyacetone phosphate; Glycerol 3-phosphate; Heptadecanoyl-CoA; Hydrogen Ion; Isodocosanoyl-CoA; LPA(i-22:0/0:0); NAD; NADH; PA(i-22:0/13:0); Phosphate; TG(i-22:0/13:0/17:0); Tridecanoyl-CoA; Water

Pathway: De Novo Triacylglycerol Biosynthesis TG(i-22:0/13:0/17:0) (SMP0107802, PW108843)